seed:Stringent Response, (p)ppGpp metabolism/GTP to ppGpp in Pseudomonas putida KT2440
Subsystem of Pseudomonas putida KT2440 merged with RP_model_1_4 (brsynth/rptools), a genome-scale metabolic model of Pseudomonas putida KT2440. It holds 3 reactions and 3 genes.

1. R226BBBB1, EC 2.7.6.5
   ATP + GTP → AMP + guanosine 3'-diphosphate 5'-triphosphate  (cytoplasm)
   Genes: Q88MB8_PSEPK

2. R4E465480, EC 3.6.1.11, 3.6.1.40
   guanosine 3'-diphosphate 5'-triphosphate + H2O ⇌ H(+) + guanosine 3',5'-bis(diphosphate) + phosphate  (cytoplasm)
   Genes: Q88CG5_PSEPK

3. R30D13037, EC 3.1.7.2
   guanosine 3',5'-bis(diphosphate) + H2O → H(+) + diphosphate + GDP  (cytoplasm)
   Genes: Q88C81_PSEPK

Genes: Q88MB8_PSEPK, Q88C81_PSEPK, Q88CG5_PSEPK